Glycerophospholipid metabolism in Salmonella enterica subsp enterica serovar Enteritidis str CDC 2010K 1575 (part 1 of 2)
Subsystem of AGORA2 Salmonella enterica subsp enterica serovar Enteritidis str CDC 2010K 1575, a genome-scale metabolic model of Salmonella enterica subsp enterica serovar Enteritidis str CDC 2010K 1575, version 2.01. It holds 189 reactions and 26 genes.

1. 14-methyl-hexa-decanoyl-ACP[acyl-carrier-protein] transferase, EC 2.3.1.180
   14-methyl-hexa-decanoyl-ACP + CoA <=> acyl carrier protein + fa12coa,Anteiso-C17:0 CoA Anteisoheptadecanoyl-CoA  (cytosol)
   Genes: SEEE1575_RS43440

2. 2-methylbutanoyl-CoA[acyl-carrier-protein] transferase, EC 2.3.1.180
   2-methylbutanoyl-CoA(4-) + acyl carrier protein <=> 2-methylbutanoyl-ACP,2-methylbutyryl-ACP + CoA  (cytosol)
   Genes: SEEE1575_RS43440

3. 12-methyl-tetra-decanoyl-ACP[acyl-carrier-protein] transferase, EC 2.3.1.180
   12-methyl-tetra-decanoyl-ACP + CoA <=> acyl carrier protein + fa4coa,Anteiso-C15:0 CoA Anteisopentadecanoyl-CoA  (cytosol)
   Genes: SEEE1575_RS43440

4. 2-methylpropionyl-CoA[acyl-carrier-protein] transferase, EC 2.3.1.180
   acyl carrier protein + isobutyryl-CoA(4-) <=> 2-methylpropionyl-ACP,isobutyryl-ACP + CoA  (cytosol)
   Genes: SEEE1575_RS43440

5. 14-methyl-pentadecanoyl-ACP[acyl-carrier-protein] transferase, EC 2.3.1.180
   14-methyl-pentadecanoyl-ACP + CoA <=> acyl carrier protein + fa6coa,Iso-C16:0 CoA Isohexadecanoyl-CoA  (cytosol)
   Genes: SEEE1575_RS43440

6. 15-methyl-hexa-decanoyl-ACP[acyl-carrier-protein] transferase, EC 2.3.1.180
   15-methyl-hexa-decanoyl-ACP + CoA <=> acyl carrier protein + fa11coa, Iso-C17:0 CoA Isoheptadecanoyl-CoA  (cytosol)
   Genes: SEEE1575_RS43440

7. 13-methyl-tetra-decanoyl-ACP[acyl-carrier-protein] transferase, EC 2.3.1.180
   13-methyl-tetra-decanoyl-ACP + CoA <=> acyl carrier protein + fa3coa,Iso-C15:0 CoA Isopentadecanoyl-CoA  (cytosol)
   Genes: SEEE1575_RS43440

8. 12-methyl-tridecanoyl-ACP[acyl-carrier-protein] transferase, EC 2.3.1.180
   12-methyl-tridecanoyl-ACP + CoA <=> acyl carrier protein + fa1coa,Iso-C14:0 CoA Isotetradecanoyl-CoA  (cytosol)
   Genes: SEEE1575_RS43440

9. 3-methylbutanoyl-CoA[acyl-carrier-protein] transferase, EC 2.3.1.180
   acyl carrier protein + Isovaleryl-CoA <=> 3-methylbutanoyl-ACP,isovaleryl-ACP + CoA  (cytosol)
   Genes: SEEE1575_RS43440

10. hexadecanoyl-ACP[acyl-carrier-protein] transferase, EC 2.3.1.180
   CoA + Palmitoyl-ACP (n-C16:0ACP) <=> acyl carrier protein + Palmitoyl-CoA (n-C16:0CoA)  (cytosol)
   Genes: SEEE1575_RS43440

11. stearyl-ACP[acyl-carrier-protein] transferase, EC 2.3.1.180
   CoA + Octadecanoyl-ACP (n-C18:0ACP) <=> acyl carrier protein + Stearoyl-CoA (n-C18:0CoA)  (cytosol)
   Genes: SEEE1575_RS43440

12. tetradecanoyl-ACP[acyl-carrier-protein] transferase, EC 2.3.1.180
   CoA + Myristoyl-ACP (n-C14:0ACP) <=> acyl carrier protein + Tetradecanoyl-CoA (n-C14:0CoA)  (cytosol)
   Genes: SEEE1575_RS43440

13. myristoyl-1-acylglycerol-3-phosphate O-acyltransferase, EC 2.3.1.51
   1-tetradecanoyl-sn-glycerol 3-phosphate + Tetradecanoyl-CoA (n-C14:0CoA) => CoA + 1,2-ditetradecanoyl-sn-glycerol 3-phosphate  (cytosol)
   Genes: SEEE1575_RS34050

14. CDP-diacylglycerol synthetase (n-C14:0), EC 2.7.7.41
   CTP + H+ + 1,2-ditetradecanoyl-sn-glycerol 3-phosphate => CDP-1,2-ditetradecanoylglycerol + Diphosphate  (cytosol)
   Genes: SEEE1575_RS28580

15. CDP-Diacylglycerol pyrophostatase (n-C14:0), EC 3.6.1.26
   CDP-1,2-ditetradecanoylglycerol + H2O => CMP + 2 H+ + 1,2-ditetradecanoyl-sn-glycerol 3-phosphate  (cytosol)
   Genes: SEEE1575_RS25645

16. Phosphatidylglycerol synthase (n-C14:0), EC 2.7.8.5
   CDP-1,2-ditetradecanoylglycerol + Glycerol 3-phosphate => CMP + H+ + Phosphatidylglycerophosphate (ditetradecanoyl, n-C14:0)  (cytosol)
   Genes: SEEE1575_RS40165

17. phosphatidylglycerol phosphate phosphatase (n-C14:0), EC 3.1.3.27
   H2O + Phosphatidylglycerophosphate (ditetradecanoyl, n-C14:0) => Phosphatidylglycerol (ditetradecanoyl, n-C14:0) + phosphate  (cytosol)
   Genes: SEEE1575_RS30655 or SEEE1575_RS42425

18. myristoyl-cardiolipin synthase, EC 2.7.8.-
   2 Phosphatidylglycerol (ditetradecanoyl, n-C14:0) <=> cardiolipin (tetratetradecanoyl, n-C14:0) + Glycerol  (cytosol)
   Genes: SEEE1575_RS32435 or SEEE1575_RS42565

19. palmitoyl-cardiolipin synthase, EC 2.7.8.-
   2 Phosphatidylglycerol (dihexadecanoyl, n-C16:0) <=> cardiolipin (tetrahexadecanoyl, n-C16:0) + Glycerol  (cytosol)
   Genes: SEEE1575_RS32435 or SEEE1575_RS42565

20. stearoyl-cardiolipin synthase, EC 2.7.8.-
   2 Phosphatidylglycerol (dioctadecanoyl, n-C18:0) <=> cardiolipin (tetraoctadecanoyl, n-C18:0) + Glycerol  (cytosol)
   Genes: SEEE1575_RS32435 or SEEE1575_RS42565

21. anteisopentadecanoyl-cardiolipin synthase, EC 2.7.8.-
   2 Phosphatidylglycerol (12-methyl-tetradecanoyl, anteiso-C15) <=> cardiolipin (12-methyl-tetradecanoyl, anteiso-C15) + Glycerol  (cytosol)
   Genes: SEEE1575_RS32435 or SEEE1575_RS42565

22. anteisoheptadecanoyl-cardiolipin synthase, EC 2.7.8.-
   2 Phosphatidylglycerol (14-methyl-hexadecanoyl, anteiso-C17) <=> cardiolipin (14-methyl-hexadecanoyl, anteiso-C17) + Glycerol  (cytosol)
   Genes: SEEE1575_RS42565 or SEEE1575_RS32435

23. isotetradecanoyl-cardiolipin synthase, EC 2.7.8.-
   2 Phosphatidylglycerol (12-methyltridecanoyl, iso-C14) <=> cardiolipin (12-methyl-tridecanoyl, iso-C14) + Glycerol  (cytosol)
   Genes: SEEE1575_RS32435 or SEEE1575_RS42565

24. isopentadecanoyl-cardiolipin synthase, EC 2.7.8.-
   2 Phosphatidylglycerol (13-methyltetradecanoyl, iso-C15) <=> cardiolipin (13-methyl-tetradecanoyl, iso-C15) + Glycerol  (cytosol)
   Genes: SEEE1575_RS32435 or SEEE1575_RS42565

25. isohexadecanoyl-cardiolipin synthase, EC 2.7.8.-
   2 Phosphatidylglycerol (14-methylpentadecanoyl, iso-C16) <=> cardiolipin (14-methyl-pentadecanoyl, iso-C16) + Glycerol  (cytosol)
   Genes: SEEE1575_RS42565 or SEEE1575_RS32435

26. isoheptadecanoyl-cardiolipin synthase, EC 2.7.8.-
   2 Phosphatidylglycerol (15-methyl-hexadecanoyl, iso-C17) <=> cardiolipin (15-methyl-hexadecanoyl, iso-C17) + Glycerol  (cytosol)
   Genes: SEEE1575_RS32435 or SEEE1575_RS42565

27. Glycerol dehydrogenase, EC 1.1.1.6
   Glycerol + NAD+ => glycerone + H+ + NADH  (cytosol)
   Genes: SEEE1575_RS25415 or SEEE1575_RS29810 or SEEE1575_RS37195

28. Glycerol Kinase, EC 2.7.1.30
   ATP + Glycerol => ADP + Glycerol 3-phosphate + H+  (cytosol)
   Genes: SEEE1575_RS25540

29. glycerol-3-phosphate acyltransferase (C12:0), EC 2.3.1.15
   Dodecanoyl-ACP (n-C12:0ACP) + Glycerol 3-phosphate => 1-acyl-sn-glycerol 3-phosphate(2-) + acyl carrier protein  (cytosol)
   Genes: SEEE1575_RS26120 or (SEEE1575_RS33885 and SEEE1575_RS43430)

30. 1-tetradecanoyl-sn-glycerol 3-phosphate O-acyltransferase (n-C12:0), EC 2.3.1.51
   1-acyl-sn-glycerol 3-phosphate(2-) + Dodecanoyl-ACP (n-C12:0ACP) => acyl carrier protein + 1,2-didodecanoyl-sn-glycerol 3-phosphate  (cytosol)
   Genes: SEEE1575_RS34050

31. CDP-diacylglycerol synthetase (n-C12:0), EC 2.7.7.41
   CTP + H+ + 1,2-didodecanoyl-sn-glycerol 3-phosphate => CDP-1,2-didodecanoylglycerol + Diphosphate  (cytosol)
   Genes: SEEE1575_RS28580

32. CDP-Diacylglycerol pyrophostatase (n-C12:0), EC 3.6.1.26
   CDP-1,2-didodecanoylglycerol + H2O => CMP + 2 H+ + 1,2-didodecanoyl-sn-glycerol 3-phosphate  (cytosol)
   Genes: SEEE1575_RS25645

33. Phosphatidylglycerol synthase (n-C12:0), EC 2.7.8.5
   CDP-1,2-didodecanoylglycerol + Glycerol 3-phosphate => CMP + H+ + Phosphatidylglycerophosphate (didodecanoyl, n-C12:0)  (cytosol)
   Genes: SEEE1575_RS40165

34. phosphatidylglycerol phosphate phosphatase (n-C14:0), EC 3.1.3.27
   H2O + Phosphatidylglycerophosphate (didodecanoyl, n-C12:0) => Phosphatidylglycerol (didodecanoyl, n-C12:0) + phosphate  (cytosol)
   Genes: SEEE1575_RS30655 or SEEE1575_RS42425

35. Phosphatidylserine syntase (n-C12:0), EC 2.7.8.8
   CDP-1,2-didodecanoylglycerol + L-serine => CMP + H+ + phosphatidylserine (didodecanoyl, n-C12:0)  (cytosol)
   Genes: SEEE1575_RS31410

36. Phosphatidylserine decarboxylase (n-C12:0), EC 4.1.1.65
   H+ + phosphatidylserine (didodecanoyl, n-C12:0) => CO2 + phosphatidylethanolamine (didodecanoyl, n-C12:0)  (cytosol)
   Genes: SEEE1575_RS26470

37. Lysophospholipase L1 (2-acylglycerophosphotidate, n-C12:0), EC 3.1.1.5
   1-acyl-sn-glycerol 3-phosphate(2-) + H2O => laurate + Glycerol 3-phosphate + H+  (cytosol)
   Genes: SEEE1575_RS42925

38. glycerol-3-phosphate acyltransferase (C14:0), EC 2.3.1.15
   Glycerol 3-phosphate + Myristoyl-ACP (n-C14:0ACP) => 1-tetradecanoyl-sn-glycerol 3-phosphate + acyl carrier protein  (cytosol)
   Genes: SEEE1575_RS26120 or (SEEE1575_RS43430 and SEEE1575_RS33885)

39. 1-tetradecanoyl-sn-glycerol 3-phosphate O-acyltransferase (n-C14:0), EC 2.3.1.51
   1-tetradecanoyl-sn-glycerol 3-phosphate + Myristoyl-ACP (n-C14:0ACP) => acyl carrier protein + 1,2-ditetradecanoyl-sn-glycerol 3-phosphate  (cytosol)
   Genes: SEEE1575_RS34050

40. Lysophospholipase L1 (2-acylglycerophosphotidate, n-C14:0), EC 3.1.1.5
   1-tetradecanoyl-sn-glycerol 3-phosphate + H2O => Glycerol 3-phosphate + H+ + tetradecanoate (n-C14:0)  (cytosol)
   Genes: SEEE1575_RS42925

41. glycerol-3-phosphate acyltransferase (C14:1), EC 2.3.1.15
   Glycerol 3-phosphate + cis-tetradec-7-enoyl-[acyl-carrier protein] (n-C14:1) => 1-tetradec-7-enoyl-sn-glycerol 3-phosphate + acyl carrier protein  (cytosol)
   Genes: SEEE1575_RS26120 or (SEEE1575_RS43430 and SEEE1575_RS33885)

42. 1-tetradec-7-enoyl-sn-glycerol 3-phosphate O-acyltransferase (n-C14:1), EC 2.3.1.51
   1-tetradec-7-enoyl-sn-glycerol 3-phosphate + cis-tetradec-7-enoyl-[acyl-carrier protein] (n-C14:1) => acyl carrier protein + 1,2-ditetradec-7-enoyl-sn-glycerol 3-phosphate  (cytosol)
   Genes: SEEE1575_RS34050

43. CDP-diacylglycerol synthetase (n-C14:1), EC 2.7.7.41
   CTP + H+ + 1,2-ditetradec-7-enoyl-sn-glycerol 3-phosphate => CDP-1,2-ditetradec-7-enoylglycerol + Diphosphate  (cytosol)
   Genes: SEEE1575_RS28580

44. CDP-Diacylglycerol pyrophostatase (n-C14:1), EC 3.6.1.26
   CDP-1,2-ditetradec-7-enoylglycerol + H2O => CMP + 2 H+ + 1,2-ditetradec-7-enoyl-sn-glycerol 3-phosphate  (cytosol)
   Genes: SEEE1575_RS25645

45. Phosphatidylglycerol synthase (n-C14:1), EC 2.7.8.5
   CDP-1,2-ditetradec-7-enoylglycerol + Glycerol 3-phosphate => CMP + H+ + Phosphatidylglycerophosphate (ditetradec-7-enoyl, n-C14:1)  (cytosol)
   Genes: SEEE1575_RS40165

46. phosphatidylglycerol phosphate phosphatase (n-C14:1), EC 3.1.3.27
   H2O + Phosphatidylglycerophosphate (ditetradec-7-enoyl, n-C14:1) => Phosphatidylglycerol (ditetradec-7-enoyl, n-C14:1) + phosphate  (cytosol)
   Genes: SEEE1575_RS30655 or SEEE1575_RS42425

47. Phosphatidylserine syntase (n-C14:1), EC 2.7.8.8
   CDP-1,2-ditetradec-7-enoylglycerol + L-serine => CMP + H+ + phosphatidylserine (ditetradec-7-enoyl, n-C14:1)  (cytosol)
   Genes: SEEE1575_RS31410

48. Phosphatidylserine decarboxylase (n-C14:1), EC 4.1.1.65
   H+ + phosphatidylserine (ditetradec-7-enoyl, n-C14:1) => CO2 + phosphatidylethanolamine (ditetradec-7-enoyl, n-C14:1)  (cytosol)
   Genes: SEEE1575_RS26470

49. Lysophospholipase L1 (2-acylglycerophosphotidate, n-C14:1), EC 3.1.1.5
   1-tetradec-7-enoyl-sn-glycerol 3-phosphate + H2O => Glycerol 3-phosphate + H+ + tetradecenoate (n-C14:1)  (cytosol)
   Genes: SEEE1575_RS42925

50. glycerol-3-phosphate acyltransferase (C16:0), EC 2.3.1.15
   Glycerol 3-phosphate + Palmitoyl-ACP (n-C16:0ACP) => 1-hexadecanoyl-sn-glycerol 3-phosphate + acyl carrier protein  (cytosol)
   Genes: SEEE1575_RS26120 or (SEEE1575_RS33885 and SEEE1575_RS43430)

51. palmitoyl-1-acylglycerol-3-phosphate O-acyltransferase, EC 2.3.1.51
   1-hexadecanoyl-sn-glycerol 3-phosphate + Palmitoyl-CoA (n-C16:0CoA) => CoA + 1,2-dihexadecanoyl-sn-glycerol 3-phosphate  (cytosol)
   Genes: SEEE1575_RS34050

52. CDP-diacylglycerol synthetase (n-C16:0), EC 2.7.7.41
   CTP + H+ + 1,2-dihexadecanoyl-sn-glycerol 3-phosphate => CDP-1,2-dihexadecanoylglycerol + Diphosphate  (cytosol)
   Genes: SEEE1575_RS28580

53. CDP-Diacylglycerol pyrophostatase (n-C16:0), EC 3.6.1.26
   CDP-1,2-dihexadecanoylglycerol + H2O => CMP + 2 H+ + 1,2-dihexadecanoyl-sn-glycerol 3-phosphate  (cytosol)
   Genes: SEEE1575_RS25645

54. Phosphatidylglycerol synthase (n-C16:0), EC 2.7.8.5
   CDP-1,2-dihexadecanoylglycerol + Glycerol 3-phosphate => CMP + H+ + Phosphatidylglycerophosphate (dihexadecanoyl, n-C16:0)  (cytosol)
   Genes: SEEE1575_RS40165

55. phosphatidylglycerol phosphate phosphatase (n-C16:0), EC 3.1.3.27
   H2O + Phosphatidylglycerophosphate (dihexadecanoyl, n-C16:0) => Phosphatidylglycerol (dihexadecanoyl, n-C16:0) + phosphate  (cytosol)
   Genes: SEEE1575_RS30655 or SEEE1575_RS42425

56. Phosphatidylserine syntase (n-C16:0), EC 2.7.8.8
   CDP-1,2-dihexadecanoylglycerol + L-serine => CMP + H+ + phosphatidylserine (dihexadecanoyl, n-C16:0)  (cytosol)
   Genes: SEEE1575_RS31410

57. Phosphatidylserine decarboxylase (n-C16:0), EC 4.1.1.65
   H+ + phosphatidylserine (dihexadecanoyl, n-C16:0) => CO2 + phosphatidylethanolamine (dihexadecanoyl, n-C16:0)  (cytosol)
   Genes: SEEE1575_RS26470

58. 1-hexadecanoyl-sn-glycerol 3-phosphate O-acyltransferase (n-C16:0), EC 2.3.1.51
   1-hexadecanoyl-sn-glycerol 3-phosphate + Palmitoyl-ACP (n-C16:0ACP) => acyl carrier protein + 1,2-dihexadecanoyl-sn-glycerol 3-phosphate  (cytosol)
   Genes: SEEE1575_RS34050

59. Lysophospholipase L1 (2-acylglycerophosphotidate, n-C16:0), EC 3.1.1.5
   1-hexadecanoyl-sn-glycerol 3-phosphate + H2O => Glycerol 3-phosphate + H+ + Hexadecanoate (n-C16:0)  (cytosol)
   Genes: SEEE1575_RS42925

60. glycerol-3-phosphate acyltransferase (C16:1), EC 2.3.1.15
   Glycerol 3-phosphate + cis-hexadec-9-enoyl-[acyl-carrier protein] (n-C16:1) => 1-hexadec-9-enoyl-sn-glycerol 3-phosphate + acyl carrier protein  (cytosol)
   Genes: SEEE1575_RS26120 or (SEEE1575_RS33885 and SEEE1575_RS43430)

61. 1-hexadec-7-enoyl-sn-glycerol 3-phosphate O-acyltransferase (n-C16:1), EC 2.3.1.51
   1-hexadec-9-enoyl-sn-glycerol 3-phosphate + cis-hexadec-9-enoyl-[acyl-carrier protein] (n-C16:1) => acyl carrier protein + 1,2-dihexadec-9-enoyl-sn-glycerol 3-phosphate  (cytosol)
   Genes: SEEE1575_RS34050

62. CDP-diacylglycerol synthetase (n-C16:1), EC 2.7.7.41
   CTP + H+ + 1,2-dihexadec-9-enoyl-sn-glycerol 3-phosphate => CDP-1,2-dihexadec-9-enoylglycerol + Diphosphate  (cytosol)
   Genes: SEEE1575_RS28580

63. CDP-Diacylglycerol pyrophostatase (n-C16:1), EC 3.6.1.26
   CDP-1,2-dihexadec-9-enoylglycerol + H2O => CMP + 2 H+ + 1,2-dihexadec-9-enoyl-sn-glycerol 3-phosphate  (cytosol)
   Genes: SEEE1575_RS25645

64. Phosphatidylglycerol synthase (n-C16:1), EC 2.7.8.5
   CDP-1,2-dihexadec-9-enoylglycerol + Glycerol 3-phosphate => CMP + H+ + Phosphatidylglycerophosphate (dihexadec-9-enoyl, n-C16:1)  (cytosol)
   Genes: SEEE1575_RS40165

65. phosphatidylglycerol phosphate phosphatase (n-C16:1), EC 3.1.3.27
   H2O + Phosphatidylglycerophosphate (dihexadec-9-enoyl, n-C16:1) => Phosphatidylglycerol (dihexadec-9-enoyl, n-C16:1) + phosphate  (cytosol)
   Genes: SEEE1575_RS30655 or SEEE1575_RS42425

66. Phosphatidylserine syntase (n-C16:1), EC 2.7.8.8
   CDP-1,2-dihexadec-9-enoylglycerol + L-serine => CMP + H+ + phosphatidylserine (dihexadec-9-enoyl, n-C16:1)  (cytosol)
   Genes: SEEE1575_RS31410

67. Phosphatidylserine decarboxylase (n-C16:1), EC 4.1.1.65
   H+ + phosphatidylserine (dihexadec-9-enoyl, n-C16:1) => CO2 + phosphatidylethanolamine (dihexadec-9enoyl, n-C16:1)  (cytosol)
   Genes: SEEE1575_RS26470

68. Lysophospholipase L1 (2-acylglycerophosphotidate, n-C16:1), EC 3.1.1.5
   1-hexadec-9-enoyl-sn-glycerol 3-phosphate + H2O => Glycerol 3-phosphate + H+ + Hexadecenoate (n-C16:1)  (cytosol)
   Genes: SEEE1575_RS42925

69. glycerol-3-phosphate acyltransferase (C18:0), EC 2.3.1.15
   Glycerol 3-phosphate + Octadecanoyl-ACP (n-C18:0ACP) => 1-octadecanoyl-sn-glycerol 3-phosphate + acyl carrier protein  (cytosol)
   Genes: SEEE1575_RS26120 or (SEEE1575_RS43430 and SEEE1575_RS33885)

70. stearoyl-1-acylglycerol-3-phosphate O-acyltransferase, EC 2.3.1.51
   1-octadecanoyl-sn-glycerol 3-phosphate + Stearoyl-CoA (n-C18:0CoA) => CoA + 1,2-dioctadecanoyl-sn-glycerol 3-phosphate  (cytosol)
   Genes: SEEE1575_RS34050

71. CDP-diacylglycerol synthetase (n-C18:0), EC 2.7.7.41
   CTP + H+ + 1,2-dioctadecanoyl-sn-glycerol 3-phosphate => CDP-1,2-dioctadecanoylglycerol + Diphosphate  (cytosol)
   Genes: SEEE1575_RS28580

72. CDP-Diacylglycerol pyrophostatase (n-C18:0), EC 3.6.1.26
   CDP-1,2-dioctadecanoylglycerol + H2O => CMP + 2 H+ + 1,2-dioctadecanoyl-sn-glycerol 3-phosphate  (cytosol)
   Genes: SEEE1575_RS25645

73. Phosphatidylglycerol synthase (n-C18:0), EC 2.7.8.5
   CDP-1,2-dioctadecanoylglycerol + Glycerol 3-phosphate => CMP + H+ + Phosphatidylglycerophosphate (dioctadecanoyl, n-C18:0)  (cytosol)
   Genes: SEEE1575_RS40165

74. phosphatidylglycerol phosphate phosphatase (n-C18:0), EC 3.1.3.27
   H2O + Phosphatidylglycerophosphate (dioctadecanoyl, n-C18:0) => Phosphatidylglycerol (dioctadecanoyl, n-C18:0) + phosphate  (cytosol)
   Genes: SEEE1575_RS30655 or SEEE1575_RS42425

75. Phosphatidylserine syntase (n-C18:0), EC 2.7.8.8
   CDP-1,2-dioctadecanoylglycerol + L-serine => CMP + H+ + phosphatidylserine (dioctadecanoyl, n-C18:0)  (cytosol)
   Genes: SEEE1575_RS31410

76. Phosphatidylserine decarboxylase (n-C18:0), EC 4.1.1.65
   H+ + phosphatidylserine (dioctadecanoyl, n-C18:0) => CO2 + phosphatidylethanolamine (dioctadecanoyl, n-C18:0)  (cytosol)
   Genes: SEEE1575_RS26470

77. 1-octadecanoyl-sn-glycerol 3-phosphate O-acyltransferase (n-C18:0), EC 2.3.1.51
   1-octadecanoyl-sn-glycerol 3-phosphate + Octadecanoyl-ACP (n-C18:0ACP) => acyl carrier protein + 1,2-dioctadecanoyl-sn-glycerol 3-phosphate  (cytosol)
   Genes: SEEE1575_RS34050

78. Lysophospholipase L1 (2-acylglycerophosphotidate, n-C18:0), EC 3.1.1.5
   1-octadecanoyl-sn-glycerol 3-phosphate + H2O => Glycerol 3-phosphate + H+ + octadecanoate (n-C18:0)  (cytosol)
   Genes: SEEE1575_RS42925

79. glycerol-3-phosphate acyltransferase (C18:1), EC 2.3.1.15
   Glycerol 3-phosphate + cis-octadec-11-enoyl-[acyl-carrier protein] (n-C18:1) => 1-octadec-11-enoyl-sn-glycerol 3-phosphate + acyl carrier protein  (cytosol)
   Genes: SEEE1575_RS26120 or (SEEE1575_RS33885 and SEEE1575_RS43430)

80. 1-octadec-7-enoyl-sn-glycerol 3-phosphate O-acyltransferase (n-C18:1), EC 2.3.1.51
   1-octadec-11-enoyl-sn-glycerol 3-phosphate + cis-octadec-11-enoyl-[acyl-carrier protein] (n-C18:1) => acyl carrier protein + 1,2-dioctadec-11-enoyl-sn-glycerol 3-phosphate  (cytosol)
   Genes: SEEE1575_RS34050

81. CDP-diacylglycerol synthetase (n-C18:1), EC 2.7.7.41
   CTP + H+ + 1,2-dioctadec-11-enoyl-sn-glycerol 3-phosphate => CDP-1,2-dioctadec-11-enoylglycerol + Diphosphate  (cytosol)
   Genes: SEEE1575_RS28580

82. CDP-Diacylglycerol pyrophostatase (n-C18:1), EC 3.6.1.26
   CDP-1,2-dioctadec-11-enoylglycerol + H2O => CMP + 2 H+ + 1,2-dioctadec-11-enoyl-sn-glycerol 3-phosphate  (cytosol)
   Genes: SEEE1575_RS25645

83. Phosphatidylglycerol synthase (n-C18:1), EC 2.7.8.5
   CDP-1,2-dioctadec-11-enoylglycerol + Glycerol 3-phosphate => CMP + H+ + Phosphatidylglycerophosphate (dioctadec-11-enoyl, n-C18:1)  (cytosol)
   Genes: SEEE1575_RS40165

84. phosphatidylglycerol phosphate phosphatase (n-C18:1), EC 3.1.3.27
   H2O + Phosphatidylglycerophosphate (dioctadec-11-enoyl, n-C18:1) => Phosphatidylglycerol (dioctadec-11-enoyl, n-C18:1) + phosphate  (cytosol)
   Genes: SEEE1575_RS30655 or SEEE1575_RS42425

85. Phosphatidylserine syntase (n-C18:1), EC 2.7.8.8
   CDP-1,2-dioctadec-11-enoylglycerol + L-serine => CMP + H+ + phosphatidylserine (dioctadec-11-enoyl, n-C18:1)  (cytosol)
   Genes: SEEE1575_RS31410

86. Phosphatidylserine decarboxylase (n-C18:1), EC 4.1.1.65
   H+ + phosphatidylserine (dioctadec-11-enoyl, n-C18:1) => CO2 + phosphatidylethanolamine (dioctadec-11-enoyl, n-C18:1)  (cytosol)
   Genes: SEEE1575_RS26470

87. Lysophospholipase L1 (2-acylglycerophosphotidate, n-C18:1), EC 3.1.1.5
   1-octadec-11-enoyl-sn-glycerol 3-phosphate + H2O => Glycerol 3-phosphate + H+ + octadecenoate (n-C18:1)  (cytosol)
   Genes: SEEE1575_RS42925

88. anteisopentadecanoyl-glycerol-3-phosphate O-acyltransferase, EC 2.3.1.15
   fa4coa,Anteiso-C15:0 CoA Anteisopentadecanoyl-CoA + Glycerol 3-phosphate + H+ => 1-anteisopentadecanoyl-sn-glycerol 3-phosphate (12-methyl-tetradecanoyl, anteiso-C15) + CoA  (cytosol)
   Genes: SEEE1575_RS26120 or (SEEE1575_RS43430 and SEEE1575_RS33885)

89. anteisopentadecanoyl-1-acylglycerol-3-phosphate O-acyltransferase, EC 2.3.1.51
   1-anteisopentadecanoyl-sn-glycerol 3-phosphate (12-methyl-tetradecanoyl, anteiso-C15) + fa4coa,Anteiso-C15:0 CoA Anteisopentadecanoyl-CoA => CoA + H+ + 1,2-dianteisopentadecanoyl-sn-glycerol 3-phosphate (12-methyl-tetradecanoyl, anteiso-C15)  (cytosol)
   Genes: SEEE1575_RS34050

90. anteisopentadecanoyl-phosphatidate cytidylyltransferase, EC 2.7.7.41
   CTP + H+ + 1,2-dianteisopentadecanoyl-sn-glycerol 3-phosphate (12-methyl-tetradecanoyl, anteiso-C15) => CDP-1,2-dianteisopentadecanoylglycerol (12-methyl-tetradecanoyl, anteiso-C15) + Diphosphate  (cytosol)
   Genes: SEEE1575_RS28580

91. anteisopentadecanoyl-CDPdiacylglycerolsn-glycerol-3-phosphate 3-phosphatidyltransferase, EC 2.7.8.5
   CDP-1,2-dianteisopentadecanoylglycerol (12-methyl-tetradecanoyl, anteiso-C15) + Glycerol 3-phosphate => CMP + H+ + Phosphatidylglycerophosphate (12-methyl-tetradecanoyl, anteiso-C15)  (cytosol)
   Genes: SEEE1575_RS40165

92. anteisopentadecanoyl-Phosphatidylglycerophosphate phosphohydrolase, EC 3.1.3.27
   H2O + Phosphatidylglycerophosphate (12-methyl-tetradecanoyl, anteiso-C15) => Phosphatidylglycerol (12-methyl-tetradecanoyl, anteiso-C15) + phosphate  (cytosol)
   Genes: SEEE1575_RS30655 or SEEE1575_RS42425

93. anteisopentadecanoyl-CDPdiacylglycerol-serine O-phosphatidyltransferase, EC 2.7.8.8
   CDP-1,2-dianteisopentadecanoylglycerol (12-methyl-tetradecanoyl, anteiso-C15) + L-serine => CMP + H+ + Phosphatidylserine (12-methyl-tetradecanoyl, anteiso-C15)  (cytosol)
   Genes: SEEE1575_RS31410

94. anteisopentadecanoyl-phosphatidylserine decarboxylase, EC 4.1.1.65
   H+ + Phosphatidylserine (12-methyl-tetradecanoyl, anteiso-C15) => CO2 + Phosphatidylethanolamine (12-methyl-tetradecanoyl, anteiso-C15)  (cytosol)
   Genes: SEEE1575_RS26470

95. anteisoheptadecanoyl-glycerol-3-phosphate O-acyltransferase, EC 2.3.1.15
   fa12coa,Anteiso-C17:0 CoA Anteisoheptadecanoyl-CoA + Glycerol 3-phosphate => 1-anteisoheptadecanoyl-sn-glycerol 3-phosphate (14-methyl-hexadecanoyl, anteiso-C17) + CoA  (cytosol)
   Genes: SEEE1575_RS26120 or (SEEE1575_RS43430 and SEEE1575_RS33885)

96. anteisoheptadecanoyl-1-acylglycerol-3-phosphate O-acyltransferase, EC 2.3.1.51
   1-anteisoheptadecanoyl-sn-glycerol 3-phosphate (14-methyl-hexadecanoyl, anteiso-C17) + fa12coa,Anteiso-C17:0 CoA Anteisoheptadecanoyl-CoA => CoA + 1,2-dianteisoheptadecanoyl-sn-glycerol 3-phosphate (14-methyl-hexadecanoyl, anteiso-C17)  (cytosol)
   Genes: SEEE1575_RS34050

97. anteisoheptadecanoyl-phosphatidate cytidylyltransferase, EC 2.7.7.41
   CTP + H+ + 1,2-dianteisoheptadecanoyl-sn-glycerol 3-phosphate (14-methyl-hexadecanoyl, anteiso-C17) => CDP-1,2-dianteisoheptadecanoylglycerol (14-methyl-hexadecanoyl, anteiso-C17) + Diphosphate  (cytosol)
   Genes: SEEE1575_RS28580